Organism: Escherichia coli O157:H7 str. Sakai
Category: Metabolite Pathway / Metabolic

Description
Lysine is biosynthesized from L-aspartic acid. L-Aspartic acid can be incorporated into the cell through various methods: C4 dicarboxylate/orotate:H+ symporter, glutamate/aspartate:H+ symporter GltP, dicarboxylate transporter, C4 dicarboxylate/C4 monocarboxylate transporter DauA, and glutamate/aspartate ABC transporter. L-Aspartic acid is phosphorylated by an ATP-driven aspartate kinase resulting in ADP and L-aspartyl-4-phosphate. L-Aspartyl-4-phosphate is then dehydrogenated through an NADPH-driven aspartate semialdehyde dehydrogenase resulting in a release of phosphate, NADP, and L-aspartic 4-semialdehyde (involved in methionine biosynthesis). L-Aspartic 4-semialdehyde interacts with a pyruvic acid through a 4-hydroxy-tetrahydrodipicolinate synthase resulting in a release of hydrogen ion, water, and (2S,4S)-4-hydroxy-2,3,4,5-tetrahydrodipicolinate. The latter compound is then reduced by an NADPH-driven 4-hydroxy-tetrahydrodipicolinate reductase resulting in a release of water, NADP, and (S)-2,3,4,5-tetrahydrodipicolinate, This compound interacts with succinyl-CoA and water through a tetrahydrodipicolinate succinylase resulting in a release of coenzyme A and N-succinyl-2-amino-6-ketopimelate. This compound interacts with L-glutamic acid through an N-succinyldiaminopimelate aminotransferase resulting in oxoglutaric acid and N-succinyl-L,L-2,6-diaminopimelate. The latter compound is then desuccinylated by reacting with water through an N-succinyl-L-diaminopimelate desuccinylase resulting in a succinic acid and L,L-diaminopimelate. This compound is then isomerized through a diaminopimelate epimerase resulting in a meso-diaminopimelate (involved in peptidoglycan biosynthesis I). This compound is then decarboxylated by a diaminopimelate decarboxylase resulting in a release of carbon dioxide and L-lysine. L-Lysine is then incorporated into the lysine degradation pathway. Lysine also regulates its own biosynthesis by repressing dihydrodipicolinate synthase and also by repressing lysine-sensitive aspartokinase 3. Diaminopielate is a precursor for lysine as well as other cell wall components. Synthesis of lysine starts by converting L-aspartic acid (L-aspartate) to L-Aspartyl-4-phosphate by aspartate kinase. L-Aspartyl-4-phosphate transforms to form L-aspartic 4-semialdehyde (L-aspartate semialdehyde) by aspartate semialdehyde dehydrogenase with NADPH. L-aspartic 4-semialdehyde can start the metabolic pathway of synthesis of methionine as well as synthesis of threonine. Aspartate kinase can be regulated by its end product: L-Lysine.

References
PMID 6350601, PMID 6417111, PMID 6411928, PMID 3003049, PMID 6312411, PMID 8265357, PMID 6143662, PMID 9278503, PMID 16738553, PMID 3514578, PMID 9205837, PMID 6094578, PMID 1630901, PMID 6094577, PMID 8202364, PMID 2199330

Pathway: Lysine Biosynthesis (SMP0383965)